# Biosynthesis of cofactors - Candidatus Phytoplasma rubi
KEGG pathway prub01240
Organism: Candidatus Phytoplasma rubi (Prokaryotes > Bacteria > Mycoplasmatota > Phytoplasma)
Projected from a reference pathway through KEGG orthologs, so not all of it need apply to this organism.
Class: Pathway map

Pyrimidine ribonucleotide biosynthesis, UMP => UDP/UTP,CDP/CTP (module M00052, partly present):
(1) UMP <=> UDP. ATP + UMP <=> ADP + UDP (R00158, EC 2.7.4.22). Catalysed by uridylate kinase: RS022_02820.
(2) UDP <=> UTP. Reaction R00156. No gene is listed for this step.
(3) UTP => CTP. ATP + UTP + Ammonia <=> ADP + Orthophosphate + CTP (R00571, EC 6.3.4.2). Catalysed by CTP synthase: RS022_08710. Alternatively: ATP + UTP + L-Glutamine + H2O <=> ADP + Orthophosphate + CTP + L-Glutamate (R00573, EC 6.3.4.2). Catalysed by CTP synthase: RS022_08710.
(4) CTP <=> CDP. Reaction R00570. No gene is listed for this step.

Further reactions:
* L-Glutamate => L-Glutamyl-tRNA(Glu). tRNA(Glu) + L-Glutamate + ATP <=> L-Glutamyl-tRNA(Glu) + Diphosphate + AMP (R05578, EC 6.1.1.24). Catalysed by nondiscriminating glutamyl-tRNA synthetase: RS022_07560.
* Deamino-NAD+ => NAD+. ATP + Deamino-NAD+ + L-Glutamine + H2O <=> AMP + Diphosphate + NAD+ + L-Glutamate (R00257, EC 6.3.5.1). Catalysed by NAD+ synthase (glutamine-hydrolysing): RS022_08240.
* AMP => ADP. ATP + AMP <=> 2 ADP (R00127, EC 2.7.4.3). Catalysed by adenylate kinase: RS022_08630.
* Tetrahydrofolate => 5,10-Methylenetetrahydrofolate. 5,10-Methylenetetrahydrofolate + Glycine + H2O <=> Tetrahydrofolate + L-Serine (R00945, EC 2.1.2.1). Catalysed by glycine hydroxymethyltransferase: RS022_09250.
* Enzyme N6-(dihydrolipoyl)lysine <=> Enzyme N6-(lipoyl)lysine. Enzyme N6-(dihydrolipoyl)lysine + NAD+ <=> Enzyme N6-(lipoyl)lysine + NADH + H+ (R07618, EC 1.8.1.4). Catalysed by dihydrolipoyl dehydrogenase: RS022_04180.
* L-Methionine => S-Adenosyl-L-methionine. Orthophosphate + Diphosphate + S-Adenosyl-L-methionine <=> ATP + L-Methionine + H2O (R00177, EC 2.5.1.6). Catalysed by S-adenosylmethionine synthetase: RS022_03010.
* Octanoic acid => [Lipoyl-carrier protein E2]-N6-octanoyl-L-lysine. ATP + Octanoic acid + Lipoyl-carrier protein E2 <=> [Lipoyl-carrier protein E2]-N6-octanoyl-L-lysine + AMP + Diphosphate (R12429, EC 6.3.1.20). Catalysed by lipoate---protein ligase: RS022_00570.
